SRR9220275.asm1 (Gibbons-Lab/2021_microbiome_course_data): Transport, Inner Membrane (part 2 of 2)
Organism: an organism or community that the file does not name
179 reactions and 138 genes.
The model file names no subsystems; reactions are grouped by the subsystem or pathway that their identifiers have in BiGG, VMH, KEGG or MetaCyc, so a group may be only a fragment of its pathway.

reaction | equation | compartment | EC | gene rule | PMID
MANptspp: D-mannose transport via PEP:Pyr PTS (periplasm) | D-Mannose [periplasm] + Phosphoenolpyruvate [cytosol] => D-Mannose 6-phosphate [cytosol] + Pyruvate [cytosol] | several | - | (k141_39_127 and k141_39_240 and k141_39_241 and k141_39_242) or (k141_39_126 and k141_39_127 and k141_39_240 and k141_39_241 and k141_39_242) | -
MEOHtrpp: Methanol reversible transport via diffusion (periplasm) | Methanol [periplasm] <=> Methanol [cytosol] | several | - | none (spontaneous) | -
MNLptspp: Mannitol transport via PEP:Pyr PTS (periplasm) | D-Mannitol [periplasm] + Phosphoenolpyruvate [cytosol] => D-Mannitol 1-phosphate [cytosol] + Pyruvate [cytosol] | several | - | (k141_39_127 and k141_64_9) or (k141_39_126 and k141_39_127 and k141_64_9) or (k141_39_126 and k141_39_127 and k141_62_58 and k141_62_59 and k141_62_60) | -
MNt2pp: Manganese (Mn+2) transport in via proton symport (periplasm) | H+ [periplasm] + Manganese [periplasm] => H+ [cytosol] + Manganese [cytosol] | several | - | k141_23_30 or (k141_42_113 and k141_42_114 and k141_79_35) | -
PA120abcpp: Phosphatidate transport via ABC system (n-C12:0, periplasm) | ATP [cytosol] + H2O [cytosol] + 1,2-didodecanoyl-sn-glycerol 3-phosphate [cytosol] => ADP [cytosol] + H+ [cytosol] + 1,2-didodecanoyl-sn-glycerol 3-phosphate [periplasm] + Phosphate [cytosol] | several | - | k141_24_197 or k141_42_27 or k141_45_103 | -
PA140abcpp: Phosphatidate transport via ABC system (n-C14:0, periplasm) | ATP [cytosol] + H2O [cytosol] + 1,2-ditetradecanoyl-sn-glycerol 3-phosphate [cytosol] => ADP [cytosol] + H+ [cytosol] + 1,2-ditetradecanoyl-sn-glycerol 3-phosphate [periplasm] + Phosphate [cytosol] | several | - | k141_24_197 or k141_45_103 | -
PA141abcpp: Phosphatidate transport via ABC system (n-C14:1, periplasm) | ATP [cytosol] + H2O [cytosol] + 1,2-ditetradec-7-enoyl-sn-glycerol 3-phosphate [cytosol] => ADP [cytosol] + H+ [cytosol] + 1,2-ditetradec-7-enoyl-sn-glycerol 3-phosphate [periplasm] + Phosphate [cytosol] | several | - | k141_24_197 or k141_45_103 | -
PA160abcpp: Phosphatidate transport via ABC system (n-C16:0, periplasm) | ATP [cytosol] + H2O [cytosol] + 1,2-dihexadecanoyl-sn-glycerol 3-phosphate [cytosol] => ADP [cytosol] + H+ [cytosol] + 1,2-dihexadecanoyl-sn-glycerol 3-phosphate [periplasm] + Phosphate [cytosol] | several | - | k141_24_197 or k141_42_27 or k141_45_103 | -
PA161abcpp: Phosphatidate transport via ABC system (n-C16:1, periplasm) | ATP [cytosol] + H2O [cytosol] + 1,2-dihexadec-9-enoyl-sn-glycerol 3-phosphate [cytosol] => ADP [cytosol] + H+ [cytosol] + 1,2-dihexadec-9-enoyl-sn-glycerol 3-phosphate [periplasm] + Phosphate [cytosol] | several | - | k141_24_197 or k141_42_27 or k141_45_103 | -
PA180abcpp: Phosphatidate transport via ABC system (n-C18:0, periplasm) | ATP [cytosol] + H2O [cytosol] + 1,2-dioctadecanoyl-sn-glycerol 3-phosphate [cytosol] => ADP [cytosol] + H+ [cytosol] + 1,2-dioctadecanoyl-sn-glycerol 3-phosphate [periplasm] + Phosphate [cytosol] | several | - | k141_24_197 or k141_42_27 or k141_45_103 | -
PA181abcpp: Phosphatidate transport via ABC system (n-C18:1, periplasm) | ATP [cytosol] + H2O [cytosol] + 1,2-dioctadec-11-enoyl-sn-glycerol 3-phosphate [cytosol] => ADP [cytosol] + H+ [cytosol] + 1,2-dioctadec-11-enoyl-sn-glycerol 3-phosphate [periplasm] + Phosphate [cytosol] | several | - | k141_24_197 or k141_42_27 or k141_45_103 | -
PE120abcpp: Phosphatidylethanolamine transport via ABC system (n-C12:0, periplasm) | ATP [cytosol] + H2O [cytosol] + Phosphatidylethanolamine (didodecanoyl, n-C12:0) [cytosol] => ADP [cytosol] + H+ [cytosol] + Phosphatidylethanolamine (didodecanoyl, n-C12:0) [periplasm] + Phosphate [cytosol] | several | - | k141_24_197 or k141_42_27 or k141_45_103 | -
PE140abcpp: Phosphatidylethanolamine transport via ABC system (n-C14:0, periplasm) | ATP [cytosol] + H2O [cytosol] + Phosphatidylethanolamine (ditetradecanoyl, n-C14:0) [cytosol] => ADP [cytosol] + H+ [cytosol] + Phosphatidylethanolamine (ditetradecanoyl, n-C14:0) [periplasm] + Phosphate [cytosol] | several | - | k141_24_197 or k141_42_27 or k141_45_103 | -
PE161abcpp: Phosphatidylethanolamine transport via ABC system (n-C16:1, periplasm) | ATP [cytosol] + H2O [cytosol] + Phosphatidylethanolamine (dihexadec-9enoyl, n-C16:1) [cytosol] => ADP [cytosol] + H+ [cytosol] + Phosphatidylethanolamine (dihexadec-9enoyl, n-C16:1) [periplasm] + Phosphate [cytosol] | several | - | k141_24_197 or k141_42_27 or k141_45_103 | -
PE180abcpp: Phosphatidylethanolamine transport via ABC system (n-C18:0, periplasm) | ATP [cytosol] + H2O [cytosol] + Phosphatidylethanolamine (dioctadecanoyl, n-C18:0) [cytosol] => ADP [cytosol] + H+ [cytosol] + Phosphatidylethanolamine (dioctadecanoyl, n-C18:0) [periplasm] + Phosphate [cytosol] | several | - | k141_24_197 or k141_42_27 or k141_45_103 | -
PE181abcpp: Phosphatidylethanolamine transport via ABC system (n-C18:1, periplasm) | ATP [cytosol] + H2O [cytosol] + Phosphatidylethanolamine (dioctadec-11-enoyl, n-C18:1) [cytosol] => ADP [cytosol] + H+ [cytosol] + Phosphatidylethanolamine (dioctadec-11-enoyl, n-C18:1) [periplasm] + Phosphate [cytosol] | several | - | k141_24_197 or k141_42_27 or k141_45_103 | -
PG120abcpp: Phosphatidylglycerol transport via ABC system (n-C12:0, periplasm) | ATP [cytosol] + H2O [cytosol] + Phosphatidylglycerol (didodecanoyl, n-C12:0) [cytosol] => ADP [cytosol] + H+ [cytosol] + Phosphatidylglycerol (didodecanoyl, n-C12:0) [periplasm] + Phosphate [cytosol] | several | - | k141_24_197 or k141_42_27 or k141_45_103 | -
PG140abcpp: Phosphatidylglycerol transport via ABC system (n-C14:0, periplasm) | ATP [cytosol] + H2O [cytosol] + Phosphatidylglycerol (ditetradecanoyl, n-C14:0) [cytosol] => ADP [cytosol] + H+ [cytosol] + Phosphatidylglycerol (ditetradecanoyl, n-C14:0) [periplasm] + Phosphate [cytosol] | several | - | k141_24_197 or k141_42_27 or k141_45_103 | -
PG141abcpp: Phosphatidylglycerol transport via ABC system (n-C14:1, periplasm) | ATP [cytosol] + H2O [cytosol] + Phosphatidylglycerol (ditetradec-7-enoyl, n-C14:1) [cytosol] => ADP [cytosol] + H+ [cytosol] + Phosphatidylglycerol (ditetradec-7-enoyl, n-C14:1) [periplasm] + Phosphate [cytosol] | several | - | k141_24_197 or k141_42_27 or k141_45_103 | -
PG160abcpp: Phosphatidylglycerol transport via ABC system (n-C16:0, periplasm) | ATP [cytosol] + H2O [cytosol] + Phosphatidylglycerol (dihexadecanoyl, n-C16:0) [cytosol] => ADP [cytosol] + H+ [cytosol] + Phosphatidylglycerol (dihexadecanoyl, n-C16:0) [periplasm] + Phosphate [cytosol] | several | - | k141_24_197 or k141_42_27 or k141_45_103 | -
PG161abcpp: Phosphatidylglycerol transport via ABC system (n-C16:1, periplasm) | ATP [cytosol] + H2O [cytosol] + Phosphatidylglycerol (dihexadec-9-enoyl, n-C16:1) [cytosol] => ADP [cytosol] + H+ [cytosol] + Phosphatidylglycerol (dihexadec-9-enoyl, n-C16:1) [periplasm] + Phosphate [cytosol] | several | - | k141_24_197 or k141_42_27 or k141_45_103 | -
PG180abcpp: Phosphatidylglycerol transport via ABC system (n-C18:0, periplasm) | ATP [cytosol] + H2O [cytosol] + Phosphatidylglycerol (dioctadecanoyl, n-C18:0) [cytosol] => ADP [cytosol] + H+ [cytosol] + Phosphatidylglycerol (dioctadecanoyl, n-C18:0) [periplasm] + Phosphate [cytosol] | several | - | k141_24_197 or k141_42_27 or k141_45_103 | -
PG181abcpp: Phosphatidylglycerol transport via ABC system (n-C18:1, periplasm) | ATP [cytosol] + H2O [cytosol] + Phosphatidylglycerol (dioctadec-11-enoyl, n-C18:1) [cytosol] => ADP [cytosol] + H+ [cytosol] + Phosphatidylglycerol (dioctadec-11-enoyl, n-C18:1) [periplasm] + Phosphate [cytosol] | several | - | k141_24_197 or k141_42_27 or k141_45_103 | -
PGP120abcpp: Phosphatidylglycerophosphate transport via ABC system (n-C12:0, periplasm) | ATP [cytosol] + H2O [cytosol] + Phosphatidylglycerophosphate (didodecanoyl, n-C12:0) [cytosol] => ADP [cytosol] + H+ [cytosol] + Phosphatidylglycerophosphate (didodecanoyl, n-C12:0) [periplasm] + Phosphate [cytosol] | several | - | k141_24_197 or k141_42_27 or k141_45_103 | -
PGP140abcpp: Phosphatidylglycerophosphate transport via ABC system (n-C14:0, periplasm) | ATP [cytosol] + H2O [cytosol] + Phosphatidylglycerophosphate (ditetradecanoyl, n-C14:0) [cytosol] => ADP [cytosol] + H+ [cytosol] + Phosphatidylglycerophosphate (ditetradecanoyl, n-C14:0) [periplasm] + Phosphate [cytosol] | several | - | k141_24_197 or k141_42_27 or k141_45_103 | -
PGP141abcpp: Phosphatidylglycerophosphate transport via ABC system (n-C14:1, periplasm) | ATP [cytosol] + H2O [cytosol] + Phosphatidylglycerophosphate (ditetradec-7-enoyl, n-C14:1) [cytosol] => ADP [cytosol] + H+ [cytosol] + Phosphatidylglycerophosphate (ditetradec-7-enoyl, n-C14:1) [periplasm] + Phosphate [cytosol] | several | - | k141_24_197 or k141_42_27 or k141_45_103 | -
PGP160abcpp: Phosphatidylglycerophosphate transport via ABC system (n-C16:0, periplasm) | ATP [cytosol] + H2O [cytosol] + Phosphatidylglycerophosphate (dihexadecanoyl, n-C16:0) [cytosol] => ADP [cytosol] + H+ [cytosol] + Phosphatidylglycerophosphate (dihexadecanoyl, n-C16:0) [periplasm] + Phosphate [cytosol] | several | - | k141_24_197 or k141_42_27 or k141_45_103 | -
PGP161abcpp: Phosphatidylglycerophosphate transport via ABC system (n-C16:1, periplasm) | ATP [cytosol] + H2O [cytosol] + Phosphatidylglycerophosphate (dihexadec-9-enoyl, n-C16:1) [cytosol] => ADP [cytosol] + H+ [cytosol] + Phosphatidylglycerophosphate (dihexadec-9-enoyl, n-C16:1) [periplasm] + Phosphate [cytosol] | several | - | k141_24_197 or k141_42_27 or k141_45_103 | -
PGP180abcpp: Phosphatidylglycerophosphate transport via ABC system (n-C18:0, periplasm) | ATP [cytosol] + H2O [cytosol] + Phosphatidylglycerophosphate (dioctadecanoyl, n-C18:0) [cytosol] => ADP [cytosol] + H+ [cytosol] + Phosphatidylglycerophosphate (dioctadecanoyl, n-C18:0) [periplasm] + Phosphate [cytosol] | several | - | k141_24_197 or k141_42_27 or k141_45_103 | -
PGP181abcpp: Phosphatidylglycerophosphate transport via ABC system (n-C18:1, periplasm) | ATP [cytosol] + H2O [cytosol] + Phosphatidylglycerophosphate (dioctadec-11-enoyl, n-C18:1) [cytosol] => ADP [cytosol] + H+ [cytosol] + Phosphatidylglycerophosphate (dioctadec-11-enoyl, n-C18:1) [periplasm] + Phosphate [cytosol] | several | - | k141_24_197 or k141_42_27 or k141_45_103 | -
PHEt2rpp: L-phenylalanine reversible transport via proton symport (periplasm) | H+ [periplasm] + L-Phenylalanine [periplasm] => H+ [cytosol] + L-Phenylalanine [cytosol] | several | - | k141_26_129 or k141_42_116 | -
PROabcpp: L-proline transport via ABC system (periplasm) | ATP [cytosol] + H2O [cytosol] + L-Proline [periplasm] => ADP [cytosol] + H+ [cytosol] + Phosphate [cytosol] + L-Proline [cytosol] | several | - | k141_24_144 or k141_26_19 or (k141_24_144 and k141_24_145) or (k141_42_59 and k141_45_46) or (k141_66_49 and k141_66_50) | -
PROt2rpp: L-proline reversible transport via proton symport (periplasm) | H+ [periplasm] + L-Proline [periplasm] => H+ [cytosol] + L-Proline [cytosol] | several | - | k141_26_169 or k141_42_116 | -
PTRCabcpp: Putrescine transport via ABC system (periplasm) | ATP [cytosol] + H2O [cytosol] + Putrescine [periplasm] => ADP [cytosol] + H+ [cytosol] + Phosphate [cytosol] + Putrescine [cytosol] | several | 3.6.3.31 | k141_24_102 or k141_26_74 or k141_26_77 or (k141_24_100 and k141_24_102) or (k141_24_100 and k141_26_77) or (k141_26_74 and k141_26_77) or (k141_24_100 and k141_24_102 and k141_26_74) or (k141_24_100 and k141_26_74 and k141_26_77) or (k141_24_100 and k141_26_74 and k141_51_6) or (k141_24_100 and k141_26_75 and k141_26_77) or (k141_24_100 and k141_24_101 and k141_26_74 and k141_26_77) or (k141_24_100 and k141_26_74 and k141_26_75 and k141_26_77) | -
RHA141tpp: R 3 Hydroxy acid transport diffusion C141   periplasm | 3 hydroxy cis myristol 7 en [periplasm] <=> 3 hydroxy cis myristol 7 en [cytosol] | several | - | - | -
RIBabcpp: D-ribose transport via ABC system (periplasm) | ATP [cytosol] + H2O [cytosol] + D-Ribose [periplasm] => ADP [cytosol] + H+ [cytosol] + Phosphate [cytosol] + D-Ribose [cytosol] | several | 3.6.3.17 | k141_80_7 or (k141_34_5 and k141_34_6) or (k141_75_15 and k141_80_5) or (k141_24_202 and k141_4_11 and k141_4_12) or (k141_24_202 and k141_4_12 and k141_70_22) or (k141_4_12 and k141_75_14 and k141_80_5) or (k141_15_32 and k141_34_6 and k141_4_12 and k141_80_5) or (k141_15_32 and k141_4_12 and k141_75_14 and k141_80_5) or (k141_34_6 and k141_39_175 and k141_4_12 and k141_80_5) | -
SALCHS4abcpp: Salmochelin S4 transport via ABC system periplasm | ATP [cytosol] + H2O [cytosol] + Salmochelin-S4 [cytosol] => ADP [cytosol] + H+ [cytosol] + Phosphate [cytosol] + Salmochelin-S4 [periplasm] | several | - | k141_23_27 or k141_23_28 | -
SBTptspp: D-sorbitol transport via PEP:Pyr PTS (periplasm) | Phosphoenolpyruvate [cytosol] + D-Sorbitol [periplasm] => Pyruvate [cytosol] + D-Sorbitol 6-phosphate [cytosol] | several | - | k141_39_126 and k141_39_127 and k141_62_58 and k141_62_59 and k141_62_60 | -
SERt4pp: L-serine via sodium symport (periplasm) | Sodium [periplasm] + L-Serine [periplasm] => Sodium [cytosol] + L-Serine [cytosol] | several | - | k141_54_66 | -
SO3abcpp: Sulfite transport via ABC system (periplasm) | ATP [cytosol] + H2O [cytosol] + Sulfite [periplasm] => ADP [cytosol] + H+ [cytosol] + Phosphate [cytosol] + Sulfite [cytosol] | several | - | (k141_24_102 and k141_26_76) or (k141_83_110 and k141_83_111) | -
SUCCt1pp: Succinate transport via diffusion in (periplasm) | Succinate [periplasm] <=> Succinate [cytosol] | several | - | k141_39_258 | -
SUCCt2_2pp: Succinate transport via proton symport (2 H) (periplasm) | 2 H+ [periplasm] + Succinate [periplasm] => 2 H+ [cytosol] + Succinate [cytosol] | several | - | k141_45_124 | -
SUCptspp: Sucrose transport via PEP:Pyr  (periplasm) | Phosphoenolpyruvate [cytosol] + Sucrose [periplasm] => Pyruvate [cytosol] + Sucrose 6-phosphate [cytosol] | several | - | k141_24_23 or (k141_39_126 and k141_39_127) or (k141_26_115 and k141_39_126 and k141_39_127) | -
THMDt2pp: Thymidine transport in via proton symport (periplasm) | H+ [periplasm] + Thymidine [periplasm] => H+ [cytosol] + Thymidine [cytosol] | several | - | k141_83_151 | -
THRabcpp: L-threonine transport via ABC system (periplasm) | ATP [cytosol] + H2O [cytosol] + L-Threonine [periplasm] => ADP [cytosol] + H+ [cytosol] + Phosphate [cytosol] + L-Threonine [cytosol] | several | - | k141_80_8 or (k141_15_32 and k141_80_8) or (k141_80_8 and k141_8_56) or (k141_70_22 and k141_80_8 and k141_8_56) | -
THRt4pp: L-threonine  via sodium symport (periplasm) | Sodium [periplasm] + L-Threonine [periplasm] => Sodium [cytosol] + L-Threonine [cytosol] | several | - | k141_54_66 | -
TREptspp: Trehalose transport via PEP:Pyr PTS (periplasm) | Phosphoenolpyruvate [cytosol] + Trehalose [periplasm] => Pyruvate [cytosol] + Alpha,alpha'-Trehalose 6-phosphate [cytosol] | several | 2.7.1.69 | k141_18_22 or (k141_39_126 and k141_39_127) or (k141_39_127 and k141_66_96) or (k141_39_126 and k141_39_127 and k141_66_96) | -
TRPt2rpp: L-tryptophan reversible transport via proton symport (periplasm) | H+ [periplasm] + L-Tryptophan [periplasm] => H+ [cytosol] + L-Tryptophan [cytosol] | several | - | k141_26_129 or k141_42_116 | -
TYRt2rpp: L-tyrosine reversible transport via proton symport (periplasm) | H+ [periplasm] + L-Tyrosine [periplasm] => H+ [cytosol] + L-Tyrosine [cytosol] | several | - | k141_26_129 or k141_42_116 | -
URATEtpp: Uric acid transporter | H+ [periplasm] + Urate [periplasm] => H+ [cytosol] + Urate [cytosol] | several | - | k141_70_74 | -
URAt2pp: Uracil transport in via proton symport (periplasm) | H+ [periplasm] + Uracil [periplasm] => H+ [cytosol] + Uracil [cytosol] | several | - | k141_70_74 or k141_8_39 | -
UREAtpp: Urea transport via facilitate diffusion (periplasm) | Urea [periplasm] <=> Urea [cytosol] | several | - | k141_18_76 or k141_83_74 | -
URIt2pp: Uridine transport in via proton symport (periplasm) | H+ [periplasm] + Uridine [periplasm] => H+ [cytosol] + Uridine [cytosol] | several | - | k141_83_151 | -
XANt2pp: Xanthine transport in via proton symport (periplasm) | H+ [periplasm] + Xanthine [periplasm] => H+ [cytosol] + Xanthine [cytosol] | several | - | k141_70_74 or k141_8_39 | -
XANtpp: Xanthine reversible transport (periplasm) | Xanthine [periplasm] <=> Xanthine [cytosol] | several | - | - | -
XYLabcpp: D-xylose transport via ABC system (periplasm) | ATP [cytosol] + H2O [cytosol] + D-Xylose [periplasm] => ADP [cytosol] + H+ [cytosol] + Phosphate [cytosol] + D-Xylose [cytosol] | several | - | k141_80_6 and k141_80_7 and k141_80_8 | -
4HBZt3pp: 4-hydroxybenzoate transport out via antiporter | 4-Hydroxybenzoate [cytosol] + H+ [periplasm] => 4-Hydroxybenzoate [periplasm] + H+ [cytosol] | several | - | - | -
UHBZ1t_pp: UHBZ1t LPAREN pp RPAREN | 4-Hydroxybenzoate [periplasm] + H+ [periplasm] => 4-Hydroxybenzoate [cytosol] + H+ [cytosol] | several | - | k141_39_14 | -
ALAabcpp: L-alanine transport via ABC system (periplasm) | L-Alanine [periplasm] + ATP [cytosol] + H2O [cytosol] => ADP [cytosol] + L-Alanine [cytosol] + H+ [cytosol] + Phosphate [cytosol] | several | - | k141_26_19 or k141_80_8 or (k141_80_8 and k141_8_56) or (k141_70_22 and k141_80_8 and k141_8_56) | -
ALAtpp: L-alanine export via facilited diffusion | L-Alanine [cytosol] => L-Alanine [periplasm] | several | - | - | -
ALAt2pp: L-alanine transport in via proton symport (periplasm) | L-Alanine [periplasm] + H+ [periplasm] => L-Alanine [cytosol] + H+ [cytosol] | several | - | k141_42_116 or k141_82_13 | -
CRO4abcpp: Chromate transport via ABC system (periplasm) | ATP [cytosol] + Chromate [periplasm] + H2O [cytosol] => ADP [cytosol] + Chromate [cytosol] + H+ [cytosol] + Phosphate [cytosol] | several | - | (k141_24_102 and k141_26_76) or (k141_83_110 and k141_83_111) | -
CRO4t3pp: Chromate transport out via proton antiport (cytoplasm to periplasm) | Chromate [cytosol] + H+ [periplasm] => Chromate [periplasm] + H+ [cytosol] | several | - | - | -
CYSabc2pp: L-cysteine export via ABC system (cytoplasm to periplasm) | ATP [cytosol] + L-Cysteine [cytosol] + H2O [cytosol] => ADP [cytosol] + L-Cysteine [periplasm] + H+ [cytosol] + Phosphate [cytosol] | several | 3.6.3.21 | k141_25_60 or k141_45_104 or (k141_24_197 and k141_25_60) | -
CYSabcpp: L-cysteine uptake via ABC system (periplasm) | ATP [cytosol] + L-Cysteine [periplasm] + H2O [cytosol] => ADP [cytosol] + L-Cysteine [cytosol] + H+ [cytosol] + Phosphate [cytosol] | several | 3.6.3.21 | (k141_39_104 and k141_39_105 and k141_42_57) or (k141_39_104 and k141_45_47 and k141_66_88) | -
DARBabcpp: D-arabinose transport via ABC system (periplasm) | D Arabinose [periplasm] + ATP [cytosol] + H2O [cytosol] => ADP [cytosol] + D Arabinose [cytosol] + H+ [cytosol] + Phosphate [cytosol] | several | - | (k141_34_5 and k141_34_6) or (k141_34_6 and k141_4_11) | -
DARBt3ipp: D-arabinose transport via proton antiport (periplasm) | D Arabinose [cytosol] + H+ [periplasm] => D Arabinose [periplasm] + H+ [cytosol] | several | - | - | -
GLYBabcpp: Glycine betaine transport via ABC system (periplasm) | ATP [cytosol] + Glycine betaine [periplasm] + H2O [cytosol] => ADP [cytosol] + Glycine betaine [cytosol] + H+ [cytosol] + Phosphate [cytosol] | several | - | (k141_24_144 and k141_24_145) or (k141_66_49 and k141_66_50) or (k141_66_49 and k141_69_8) | -
GLYBt3pp: Glycine betaine transport via proton antiport (periplasm) | Glycine betaine [cytosol] + H+ [periplasm] => Glycine betaine [periplasm] + H+ [cytosol] | several | - | - | -
GLYBt2pp: Glycine betaine transport via proton symport (periplasm) | Glycine betaine [periplasm] + H+ [periplasm] => Glycine betaine [cytosol] + H+ [cytosol] | several | - | k141_26_169 | -
GLYt2pp: Glycine transport in via proton symport (periplasm) | Glycine [periplasm] + H+ [periplasm] => Glycine [cytosol] + H+ [cytosol] | several | - | k141_42_116 | -
GLYtpp: Glycine transport via facillitated diffusion | Glycine [cytosol] <=> Glycine [periplasm] | several | - | k141_18_76 | -
GTHRDabc2pp: Glutathione export via ABC system (cytoplasm to periplasm) | ATP [cytosol] + Reduced glutathione [cytosol] + H2O [cytosol] => ADP [cytosol] + Reduced glutathione [periplasm] + H+ [cytosol] + Phosphate [cytosol] | several | - | k141_23_27 or k141_25_60 or k141_45_104 or (k141_24_197 and k141_25_60) | -
GTHRDabcpp: Reduced glutathione via ABC system (periplasm) | ATP [cytosol] + Reduced glutathione [periplasm] + H2O [cytosol] => ADP [cytosol] + Reduced glutathione [cytosol] + H+ [cytosol] + Phosphate [cytosol] | several | - | (k141_38_12 and k141_42_45 and k141_42_46) or (k141_42_45 and k141_42_46 and k141_42_47) or (k141_38_12 and k141_42_45 and k141_42_46 and k141_42_49) or (k141_42_45 and k141_42_46 and k141_42_47 and k141_42_49) | -
ILEabcpp: L-isoleucine transport via ABC system (periplasm) | ATP [cytosol] + H2O [cytosol] + L-Isoleucine [periplasm] => ADP [cytosol] + H+ [cytosol] + L-Isoleucine [cytosol] + Phosphate [cytosol] | several | - | k141_26_67 or k141_80_8 or (k141_15_32 and k141_80_8) or (k141_42_59 and k141_45_46) or (k141_80_8 and k141_8_56) or (k141_70_22 and k141_80_8 and k141_8_56) | -
ILEt3pp: L-isoleucine transport out via proton antiport (periplasm) | H+ [periplasm] + L-Isoleucine [cytosol] => H+ [cytosol] + L-Isoleucine [periplasm] | several | - | k141_42_37 | -
ILEt2rpp: L-isoleucine reversible transport via proton symport (periplasm) | H+ [periplasm] + L-Isoleucine [periplasm] => H+ [cytosol] + L-Isoleucine [cytosol] | several | - | k141_66_90 | -
LEUabcpp: L-leucine transport via ABC system (periplasm) | ATP [cytosol] + H2O [cytosol] + L-Leucine [periplasm] => ADP [cytosol] + H+ [cytosol] + L-Leucine [cytosol] + Phosphate [cytosol] | several | - | k141_26_19 or k141_26_67 or k141_80_8 or (k141_15_32 and k141_80_8) or (k141_42_59 and k141_45_46) or (k141_80_8 and k141_8_56) or (k141_70_22 and k141_80_8 and k141_8_56) | -
LEUt3pp: L-leucine transport out via proton antiport (periplasm) | H+ [periplasm] + L-Leucine [cytosol] => H+ [cytosol] + L-Leucine [periplasm] | several | - | k141_42_37 | -
LEUt2rpp: L-leucine reversible transport via proton symport (periplasm) | H+ [periplasm] + L-Leucine [periplasm] => H+ [cytosol] + L-Leucine [cytosol] | several | - | k141_66_90 | -
METabcpp: L-methionine transport via ABC system (periplasm) | ATP [cytosol] + H2O [cytosol] + L-Methionine [periplasm] => ADP [cytosol] + H+ [cytosol] + L-Methionine [cytosol] + Phosphate [cytosol] | several | - | (k141_26_133 and k141_26_134) or (k141_42_59 and k141_45_46) or (k141_26_132 and k141_26_133 and k141_26_134) or (k141_26_244 and k141_26_245 and k141_26_246) | -
METt3pp: L-methionine tranport out via proton antiport (periplasm) | H+ [periplasm] + L-Methionine [cytosol] => H+ [cytosol] + L-Methionine [periplasm] | several | - | k141_42_37 | -
SPMDabcpp: Spermidine transport via ABC system (periplasm) | ATP [cytosol] + H2O [cytosol] + Spermidine [periplasm] => ADP [cytosol] + H+ [cytosol] + Phosphate [cytosol] + Spermidine [cytosol] | several | 3.6.3.31 | k141_26_74 or k141_26_77 or (k141_24_100 and k141_26_77) or (k141_24_100 and k141_26_74 and k141_26_77) or (k141_24_100 and k141_26_75 and k141_26_77) or (k141_24_100 and k141_24_101 and k141_26_74 and k141_26_77) or (k141_24_100 and k141_26_74 and k141_26_75 and k141_26_77) | -
SPMDt3pp: Spermidine transport out via proton antiport (periplasm) | H+ [periplasm] + Spermidine [cytosol] => H+ [cytosol] + Spermidine [periplasm] | several | - | - | -
VALabcpp: L-valine transport via ABC system (periplasm) | ATP [cytosol] + H2O [cytosol] + L-Valine [periplasm] => ADP [cytosol] + H+ [cytosol] + Phosphate [cytosol] + L-Valine [cytosol] | several | - | k141_26_67 or k141_80_8 or (k141_15_32 and k141_80_8) or (k141_42_59 and k141_45_46) or (k141_80_8 and k141_8_56) or (k141_70_22 and k141_80_8 and k141_8_56) | -
VALt3pp: L-valine transport out via proton antiport (periplasm) | H+ [periplasm] + L-Valine [cytosol] => H+ [cytosol] + L-Valine [periplasm] | several | - | k141_42_37 | -
VALt2rpp: L-valine reversible transport via proton symport (periplasm) | H+ [periplasm] + L-Valine [periplasm] => H+ [cytosol] + L-Valine [cytosol] | several | - | k141_66_90 | -